One subsystem of KBase model GCF_000242255.2, a genome-scale metabolic model of Frateuria aurantia DSM 6220: 4 reactions and 5 genes.
The model file names no subsystems; reactions are grouped by the subsystem or pathway that their identifiers have in BiGG, VMH, KEGG or MetaCyc, so a group may be only a fragment of its pathway.

1. ATP:D-fructose-1-phosphate 6-phosphotransferase, EC 2.7.1.56
   ATP + D-fructose-1-phosphate <-> ADP + H+ + D-fructose-1,6-bisphosphate  (cytosol)
   Genes: FRAAU_RS14675

2. D-Mannitol:NAD+ 2-oxidoreductase, EC 1.1.1.11, 1.1.1.124, 1.1.1.138
   NAD + D-Mannitol <-> NADH + H+ + D-Fructose  (cytosol)
   Genes: FRAAU_RS02780

3. D-Mannose 6-phosphate 1,6-phosphomutase, EC 5.4.2.8
   D-mannose-6-phosphate <-> D-Mannose1-phosphate  (cytosol)
   Genes: FRAAU_RS16115 and FRAAU_RS14140

4. GDP:D-mannose-1-phosphate guanylyltransferase, EC 2.7.7.22
   GDP + D-Mannose1-phosphate <-> Phosphate + GDP-mannose  (cytosol)
   Genes: FRAAU_RS14060

Genes: FRAAU_RS14675, FRAAU_RS14060, FRAAU_RS02780, FRAAU_RS16115, FRAAU_RS14140

Subsystem: Fructose and mannose metabolism